Hyphomicrobium-nitrativorans (paromita98/RECONSTRUCTION-OF-GENOME-SCALE-METABOLIC-MODEL): uracil degradation I (reductive)
Organism: Hyphomicrobium nitrativorans
5 reactions and 1 gene.

1. N-Carbamoyl-beta-alanine amidohydrolase (rxn00654_c0), EC 3.5.1.6
   2 H+ + H2O + 3-Ureidopropanoate => CO2 + NH3 + beta-Alanine  (cytosol)
   Genes: NC_022997_1_3382838_3383686

2. 3-Ureidoisobutyrate amidohydrolase (rxn03188_c0), EC 3.5.1.6
   2 H+ + H2O + 3-Ureidoisobutyrate => CO2 + NH3 + 3-Aminoisobutanoate  (cytosol)
   Genes: NC_022997_1_3382838_3383686

3. alpha-fluoro-beta-ureidopropionic acid amidohydrolase (rxn11756_c0), EC 3.5.1.6
   2 H+ + H2O + 2-Fluoro-3-ureidopropionic acid => CO2 + NH3 + alpha-Fluoro-beta-alanine  (cytosol)
   Genes: NC_022997_1_3382838_3383686

4. 3-Ureidoisobutyrate amidohydrolase (rxn15489_c0), EC 3.5.1.6
   2 H+ + H2O + 3-Ureidoisobutyrate => CO2 + NH3 + D-3-Amino-isobutanoate  (cytosol)
   Genes: NC_022997_1_3382838_3383686

5. 3-Ureidoisobutyrate amidohydrolase (rxn15490_c0), EC 3.5.1.6
   2 H+ + H2O + 3-Ureidoisobutyrate => CO2 + NH3 + L-3-Amino-isobutyrate  (cytosol)
   Genes: NC_022997_1_3382838_3383686